1055532.3 (emmamglass/PATHGENN): Amino sugar and nucleotide sugar metabolism
Organism: Helicobacter pylori Aklavik86
16 reactions and 13 genes.
The model file names no subsystems; reactions are grouped by the subsystem or pathway that their identifiers have in BiGG, VMH, KEGG or MetaCyc, so a group may be only a fragment of its pathway.
The model names genes by KEGG entries, such as hpyk:HPAKL86_02535. These are probably homologs, not this organism's own genes.

- UDP-2-acetamido-4-amino-2,4,6-trideoxy-beta-L-altrose + 2-Oxoglutarate <-> UDP-2-acetamido-2,6-dideoxy-beta-L-arabino-4-hexulose + L-Glutamate in the cytosol. Udp-4-Amino-4,6-Dideoxy-N-Acetyl-Beta-L-Altrosamine:2-Oxoglutarate Aminotransferase (EC 2.6.1.92), encoded by hpyk:HPAKL86_02535.
- UDP-MurNAc + NADP <-> NADPH + H+ + UDP-N-acetylglucosamine enolpyruvate in the cytosol. UDP-N-acetylmuramate:NADP+ oxidoreductase (EC 1.1.1.158, 1.3.1.98), encoded by hpyk:HPAKL86_06520.
- UDP-MurNAc + NAD <-> NADH + H+ + UDP-N-acetylglucosamine enolpyruvate in the cytosol. UDP-N-acetylmuramate:NADP+ oxidoreductase (EC 1.1.1.158, 1.3.1.98), encoded by hpyk:HPAKL86_06520.
- UDP-2,4-bis(acetamido)-2,4,6-trideoxy-beta-L-altropyranose + H2O <-> 2,4-Bis(acetamido)-2,4,6-trideoxy-beta-L-altropyranose + UDP in the cytosol. UDP-2,4-bis(acetamido)-2,4,6-trideoxy-beta-L-altropyranose hydrolase (EC 3.6.1.57), encoded by hpyk:HPAKL86_03495.
- H2O + Phosphoenolpyruvate + 2,4-Bis(acetamido)-2,4,6-trideoxy-beta-L-altropyranose -> 5,7-Bis(acetylamino)-3,5,7,9-tetradeoxy-L-glycero-alpha-L-manno-2-nonulopyranosonic acid + Phosphate in the cytosol. phosphoenolpyruvate:2,4-bis(acetylamino)-2,4,6-trideoxy-beta-L-altropyranose transferase (phosphate-hydrolysing, 2,7-acetylamino-transfering, 2-carboxy-2-oxoethyl-forming) (EC 2.5.1.97), encoded by hpyk:HPAKL86_06095.
- 5,7-Bis(acetylamino)-3,5,7,9-tetradeoxy-L-glycero-alpha-L-manno-2-nonulopyranosonic acid + CTP -> CMP-5,7-diacetamido-3,5,7,9-tetradeoxy-L-glycero-alpha-L-manno-non-2-ulopyranosonate + PPi + H+ in the cytosol. CTP:pseudaminate cytidylyltransferase (EC 2.7.7.81), encoded by eol:Emtol_0612 or hpyk:HPAKL86_03490.
- D-Glucosamine phosphate <-> D-Glucosamine1-phosphate in the cytosol. Phosphoglucosamine Mutase (EC 5.4.2.10), encoded by hpyk:HPAKL86_01555.
- Acetyl-CoA + D-Glucosamine1-phosphate -> CoA + H+ + N-Acetyl-D-glucosamine1-phosphate in the cytosol. Glucosamine-1-Phosphate N-Acetyltransferase (EC 2.3.1.157), encoded by hpyk:HPAKL86_04350.
- N-Acetyl-D-glucosamine1-phosphate + UTP <-> PPi + UDP-N-acetylglucosamine in the cytosol. Udp-N-Acetylglucosamine Diphosphorylase (EC 2.7.7.23), encoded by hpyk:HPAKL86_04350.
- UDP-N-acetylglucosamine + Phosphoenolpyruvate -> UDP-N-acetylglucosamine enolpyruvate + Phosphate in the cytosol. Phosphoenolpyruvate:Udp-N-Acetyl-D-Glucosamine 1-Carboxyvinyl-Transferase (EC 2.5.1.7), encoded by hpyk:HPAKL86_04825.
- UDP-N-acetylglucosamine + H2O <-> N-Acetyl-D-mannosamine + UDP in the cytosol. UDP-N-acetyl-D-glucosamine 2-epimerase (EC 3.2.1.183, 5.1.3.14), encoded by fer:FNB15_03035.
- ATP + N-Acetyl-D-mannosamine <-> N-Acetylmannosamine 6-phosphate + ADP + H+ in the cytosol. ATP:N-acyl-D-mannosamine 6-phosphotransferase (EC 2.7.1.60), encoded by fer:FNB15_03035.
- H2O + Phosphoenolpyruvate + N-Acetylmannosamine 6-phosphate -> N-Acetylneuraminate 9-phosphate + Phosphate in the cytosol. Phosphoenolpyruvate:N-Acetyl-D-Mannosamine-6-Phosphate C-(1-Carboxyvinyl)Transferase (Phosphate-Hydrolysing, 2-Carboxy-2-Oxoethyl-Forming) (EC 2.5.1.56, 2.5.1.57), encoded by cux:CUP3940_0880.
- H2O + Phosphoenolpyruvate + N-Acetyl-D-mannosamine -> 5-acetamido-3,5-dideoxy-D-glycero-beta-D-galacto-non-2-ulopyranosonate + Phosphate in the cytosol. phosphoenolpyruvate:N-acetyl-D-mannosamine C-(1-carboxyvinyl)transferase (phosphate-hydrolysing, 2-carboxy-2-oxoethyl-forming) (EC 2.5.1.56), encoded by cux:CUP3940_0880.
- UDP-N-acetylglucosamine -> UDP-2-acetamido-2,6-dideoxy-beta-L-arabino-4-hexulose + H2O in the cytosol. Udp-N-Acetylglucosamine Hydro-Lyase (Inverting; Udp-2-Acetamido-2,6-Dideoxy-Beta-L-Arabino-Hexos-4-Ulose-Forming) (EC 4.2.1.115), encoded by hef:HPF16_0521.
- Chitobiose + H2O <-> 2 N-Acetyl-beta-D-glucosamine in the cytosol. chitobiose N-acetylglucosaminohydrolase (EC 3.2.1.52), encoded by gdj:Gdia_1396.